Protein export - Streptococcus pneumoniae Taiwan19F-14 (serotype 19F)
KEGG pathway snt03060
Organism: Streptococcus pneumoniae Taiwan19F-14 (serotype 19F) (Prokaryotes > Bacteria > Bacilli > Streptococcus)
Derived from the reference map by orthology, which does not show that the pathway is active here.
Class: Genetic Information Processing > Folding, sorting and degradation

The protein export is the active transport of proteins from the cytoplasm to the exterior of the cell, or to the periplasmic compartment in Gram-negative bacteria. The sec dependent pathway is the general protein export system that transports newly synthesized proteins into or across the cell membrane. The translocation channel is formed from a conserved trimeric membrane protein complex, called the Sec61/SecY complex. The twin-arginine translocation (Tat) pathway is another protein transport system that transports folded proteins in bacteria, archaea, and chloroplasts. Many Tat systems comprise three functionally different membrane proteins, TatA, TatB, and TatC, but TatA and TatE seem to have overlapping functions, with TatA having by far the more important role.

Genes
* SPT_0276: preprotein translocase, SecY subunit [K03076]
* secE (SPT_2004): preprotein translocase, SecE subunit [K03073]
* secG (SPT_1229): preprotein translocase, SecG subunit [K03075]
* SPT_0375: preprotein translocase, YajC subunit [K03210]
* yajC (SPT_2024): preprotein translocase, YajC subunit [K03210]
* SPT_1955: membrane protein OxaA 2 [K03217]
* SPT_2036: membrane protein OxaA 1 [K03217]
* secA (SPT_1640): preprotein translocase, SecA subunit [K03070; EC 7.4.2.8]
* ffh (SPT_0940): signal recognition particle protein [K03106; EC 3.6.5.4]
* srpB (SPT_2262): bacterial signal recognition particle RNA [K01983]
* SPT_0985: cell division protein FtsY [K03110]
* lepB1 (SPT_0440): signal peptidase I [K03100; EC 3.4.21.89]
* lepB2 (SPT_1058): signal peptidase I [K03100; EC 3.4.21.89]
* lspA (SPT_1271): signal peptidase II [K03101; EC 3.4.23.36]
